A KEGG organism pathway
Organism: Francisella tularensis subsp. tularensis NE061598 (Prokaryotes > Bacteria > other Gammaproteobacteria > Francisella)
Genes are placed on KEGG's reference pathway by orthology. The organism may not use every step.

Genes
NE061598_08385: DNA mismatch repair protein [K03555]
NE061598_02705: DNA mismatch repair protein [K03572]
NE061598_00680: DNA helicase II [K03657; EC 5.6.2.4]
NE061598_06960: Exodeoxyribonuclease I [K01141; EC 3.1.11.1]
xseA (NE061598_06900): exodeoxyribonuclease VII large subunit [K03601; EC 3.1.11.6]
NE061598_06895: hypothetical protein [K03602; EC 3.1.11.6]
NE061598_02665: Single-stranded-DNA-specific exonuclease [K07462; EC 3.1.-.-]
NE061598_10195: single-strand binding protein [K03111]
NE061598_02240: DNA polymerase III alpha subunit [K02337; EC 2.7.7.7]
NE061598_00010: DNA polymerase III, beta subunit [K02338; EC 2.7.7.7]
NE061598_01080: DNA polymerase III, gamma/tau subunits [K02343; EC 2.7.7.7]
NE061598_01115: DNA polymerase III, delta subunit [K02340; EC 2.7.7.7]
NE061598_02570: putative DNA polymerase III, delta prime subunit [K02341; EC 2.7.7.7]
NE061598_03105: DNA polymerase III, epsilon subunit [K02342; EC 2.7.7.7]
NE061598_01680: DNA polymerase III (CHI subunit) protein [K02339; EC 2.7.7.7]
NE061598_07700: DNA ligase, NAD-dependent [K01972; EC 6.5.1.2]

The pathway described above: Mismatch repair - Francisella tularensis subsp. tularensis NE061598
KEGG pathway ftr03430
Class: Genetic Information Processing > Replication and repair
